Cobalamin transport and metabolism - Streptomyces sp. JL2001
KEGG pathway stjl04980
Organism: Streptomyces sp. JL2001 (Prokaryotes > Bacteria > Actinomycetota > Streptomyces)
Derived from the reference map by orthology, which does not show that the pathway is active here.
Only part of this genome's gene assignments is listed here.
Class: Organismal Systems > Digestive system

[Interactions and regulation (reference wiring, genes placed by orthology)]
* Cobamide coenzyme binds meaB.

[Genes]
* meaB (ACE1OA_01550): GTPase [K07588; EC 3.6.5.-]
* meaB (ACE1OA_10865): GTPase [K07588; EC 3.6.5.-]
